Cardiolipin Biosynthesis CL(a-13:0/18:2(9Z,11Z)/a-25:0/a-25:0)[rac] (PW624634)

Organism: Rattus norvegicus
Category: Metabolic
Propagated by homology from PW358132

Summary:
Cardiolipin (CL) is an important component of the inner mitochondrial membrane where it constitutes about 20% of the total lipid composition. It is essential for the optimal function of numerous enzymes that are involved in mitochondrial energy metabolism (Wikipedia). Cardiolipin biosynthesis occurs mainly in the mitochondria, but there also exists an alternative synthesis route for CDP-diacylglycerol that takes place in the endoplasmic reticulum. This second route may supplement this pathway. All membrane-localized enzymes are coloured dark green in the image. First, dihydroxyacetone phosphate (or glycerone phosphate) from glycolysis is used by the cytosolic enzyme glycerol-3-phosphate dehydrogenase [NAD(+)] to synthesize sn-glycerol 3-phosphate. Second, the mitochondrial outer membrane enzyme glycerol-3-phosphate acyltransferase esterifies an acyl-group to the sn-1 position of sn-glycerol 3-phosphate to form 1-acyl-sn-glycerol 3-phosphate (lysophosphatidic acid or LPA). Third, the enzyme 1-acyl-sn-glycerol-3-phosphate acyltransferase converts LPA into phosphatidic acid (PA or 1,2-diacyl-sn-glycerol 3-phosphate) by esterifying an acyl-group to the sn-2 position of the glycerol backbone. PA is then transferred to the inner mitochondrial membrane to continue cardiolipin synthesis. Fourth, magnesium-dependent phosphatidate cytidylyltransferase catalyzes the conversion of PA into CDP-diacylglycerol. Fifth, CDP-diacylglycerol--glycerol-3-phosphate 3-phosphatidyltransferase synthesizes phosphatidylglycerophosphate (PGP). Sixth, phosphatidylglycerophosphatase and protein-tyrosine phosphatase dephosphorylates PGP to form phosphatidylglycerol (PG). Last, cardiolipin synthase catalyzes the synthesis of cardiolipin by transferring a phosphatidyl group from a second CDP-diacylglycerol to PG. It requires a divalent metal cation cofactor.

Reactions among these elements:
1. Dihydroxyacetone phosphate + NADH => Glycerol 3-phosphate + NAD; catalyst: Glycerol-3-phosphate dehydrogenase [NAD(+)], cytoplasmic
2. Anteisotridecanoyl-CoA + Glycerol 3-phosphate => Coenzyme A + LysoPA(a-13:0/0:0); catalyst: Glycerol-3-phosphate acyltransferase
3. LysoPA(a-13:0/0:0) + (9Z,11Z)-Octadecadienoyl-CoA => PA(a-13:0/18:2(9Z,11Z)) + Coenzyme A; catalyst: 1-Acyl-sn-glycerol-3-phosphate acyltransferase epsilon
4. Cytidine triphosphate + PA(a-13:0/18:2(9Z,11Z)) => Pyrophosphate + CDP-DG(a-13:0/18:2(9Z,11Z)); catalyst: Phosphatidate cytidylyltransferase 2
5. CDP-DG(a-13:0/18:2(9Z,11Z)) + Glycerol 3-phosphate => PGP(a-13:0/18:2(9Z,11Z)) + Cytidine monophosphate; catalyst: CDP-diacylglycerol--glycerol-3-phosphate 3-phosphatidyltransferase, mitochondrial

Proteins:
Glycerol-3-phosphate dehydrogenase [NAD(+)], cytoplasmic (Gpd1, Q5I0F4); Phosphatidate cytidylyltransferase 2 (Cds2, Q91XU8); Phosphatidylglycerophosphatase and protein-tyrosine phosphatase 1 (Ptpmt1, P0C089); Glycerol-3-phosphate acyltransferase; 1-Acyl-sn-glycerol-3-phosphate acyltransferase epsilon; CDP-diacylglycerol--glycerol-3-phosphate 3-phosphatidyltransferase, mitochondrial; Cardiolipin synthase

Genes in the diagram:
Gpd1l, Gpat2, Agpat3, Pgs1, Crls1

Metabolites:
(9Z,11Z)-Octadecadienoyl-CoA; Anteisotridecanoyl-CoA; CDP-DG(a-13:0/18:2(9Z,11Z)); CDP-DG(a-25:0/a-25:0); Coenzyme A; Cytidine monophosphate; Cytidine triphosphate; Dihydroxyacetone phosphate; Glycerol 3-phosphate; Hydrogen Ion; LysoPA(a-13:0/0:0); NAD; NADH; PA(a-13:0/18:2(9Z,11Z)); PG(16:0/16:0); PGP(a-13:0/18:2(9Z,11Z)); Phosphate; Pyrophosphate; Water